Arginine and proline metabolism in an organism or community that the file does not name
Subsystem of TBhypo2152_SEED_model (celawson87/reverseEcology), a genome-scale metabolic model of an organism or community that the file does not name. It holds 8 reactions and 5 genes.
The model file names no subsystems; reactions are grouped by the subsystem or pathway that their identifiers have in BiGG, VMH, KEGG or MetaCyc, so a group may be only a fragment of its pathway.

1. L-Proline:NAD+ 5-oxidoreductase (rxn00929_c0), EC 1.5.1.2
   L-Proline + NAD <-> H+ + NADH + 1-Pyrroline-5-carboxylate  (cytosol_0)
   Genes: kb|g.261680.CDS.272

2. L-Proline:NADP+ 5-oxidoreductase (rxn00931_c0), EC 1.5.1.2
   NADP + L-Proline <-> H+ + 1-Pyrroline-5-carboxylate + NADPH  (cytosol_0)
   Genes: kb|g.261680.CDS.272

3. ATP:L-glutamate 5-phosphotransferase (rxn00179_c0), EC 2.7.2.11
   H+ + ATP + L-Glutamate <-> L-Glutamyl 5-phosphate + ADP  (cytosol_0)
   Genes: kb|g.261680.CDS.42

4. 4-Aminobutyraldehyde:NAD+ oxidoreductase (rxn01459_c0), EC 1.2.1.3
   4-Aminobutanal + NADP + H2O -> 2 H+ + GABA + NADPH  (cytosol_0)
   Genes: kb|g.261680.CDS.740

5. Acetyl-CoA:L-glutamate N-acetyltransferase (rxn00192_c0), EC 2.3.1.1
   L-Glutamate + Acetyl-CoA -> H+ + N-Acetyl-L-glutamate + CoA  (cytosol_0)
   Genes: kb|g.261680.CDS.277

6. 4-aminobutanal:NAD+ 1-oxidoreductase (rxn01851_c0), EC 1.2.1.3
   4-Aminobutanal + H2O + NAD -> 2 H+ + NADH + GABA  (cytosol_0)
   Genes: kb|g.261680.CDS.740

7. Carbamoyl-phosphate:L-ornithine carbamoyltransferase (rxn01019_c0), EC 2.1.3.3
   Ornithine + Carbamoylphosphate -> 2 H+ + Phosphate + Citrulline  (cytosol_0)
   Genes: kb|g.261680.CDS.175

8. L-glutamate 5-semialdehyde dehydratase (spontaneous) (rxn02374_c0)
   L-Glutamate5-semialdehyde -> H+ + H2O + 1-Pyrroline-5-carboxylate  (cytosol_0)
   Genes: unknown gene

Genes: kb|g.261680.CDS.272, kb|g.261680.CDS.42, kb|g.261680.CDS.740, kb|g.261680.CDS.277, kb|g.261680.CDS.175